Cardiolipin Biosynthesis CL(a-15:0/17:0/20:0/23:0) (SMP0664992)

Organism: Rattus norvegicus
Category: Metabolite Pathway / Metabolic
Propagated by homology from SMP0224480

Description
Cardiolipin (CL) is an important component of the inner mitochondrial membrane where it constitutes about 20% of the total lipid composition. It is essential for the optimal function of numerous enzymes that are involved in mitochondrial energy metabolism (Wikipedia). Cardiolipin biosynthesis occurs mainly in the mitochondria, but there also exists an alternative synthesis route for CDP-diacylglycerol that takes place in the endoplasmic reticulum. This second route may supplement this pathway. All membrane-localized enzymes are coloured dark green in the image. First, dihydroxyacetone phosphate (or glycerone phosphate) from glycolysis is used by the cytosolic enzyme glycerol-3-phosphate dehydrogenase [NAD(+)] to synthesize sn-glycerol 3-phosphate. Second, the mitochondrial outer membrane enzyme glycerol-3-phosphate acyltransferase esterifies an acyl-group to the sn-1 position of sn-glycerol 3-phosphate to form 1-acyl-sn-glycerol 3-phosphate (lysophosphatidic acid or LPA). Third, the enzyme 1-acyl-sn-glycerol-3-phosphate acyltransferase converts LPA into phosphatidic acid (PA or 1,2-diacyl-sn-glycerol 3-phosphate) by esterifying an acyl-group to the sn-2 position of the glycerol backbone. PA is then transferred to the inner mitochondrial membrane to continue cardiolipin synthesis. Fourth, magnesium-dependent phosphatidate cytidylyltransferase catalyzes the conversion of PA into CDP-diacylglycerol. Fifth, CDP-diacylglycerol--glycerol-3-phosphate 3-phosphatidyltransferase synthesizes phosphatidylglycerophosphate (PGP). Sixth, phosphatidylglycerophosphatase and protein-tyrosine phosphatase dephosphorylates PGP to form phosphatidylglycerol (PG). Last, cardiolipin synthase catalyzes the synthesis of cardiolipin by transferring a phosphatidyl group from a second CDP-diacylglycerol to PG. It requires a divalent metal cation cofactor.

References
PMID 15057822, PMID 22673903, PMID 15489334, PMID 15632090